Nicotinate and nicotinamide metabolism in Geobacillus sp. (strain C56-T3)
Subsystem of Path2Models BMID000000141123, a genome-scale metabolic model of Geobacillus sp. (strain C56-T3). It holds 21 reactions and 20 genes.
The model assigns no subsystems; reactions are grouped by the KEGG pathway of their KEGG reaction, so a group may be only a fragment of its pathway. Arrows are two-way because the pipeline did not curate directions.

1. L-aspartate:oxygen oxidoreductase (MNXR55085_i), EC 1.4.3.16
   H(+) + hydrogen peroxide + Iminoaspartate <=> dioxygen + L-aspartate(1-)  (intracellular)
   Genes: GC56T3_0891 or MetaCyc_GI2V_960_MONOMER

2. L-aspartate:NADP+ oxidoreductase (deaminating) (MNXR60407_i), EC 1.4.1.21
   H(+) + H(+) + Iminoaspartate + NADPH <=> L-aspartate(1-) + NADP(+)  (intracellular)
   Genes: GC56T3_0891

3. L-aspartate:NAD+ oxidoreductase (deaminating) (MNXR55081_i), EC 1.4.1.21
   H(+) + H(+) + NADH(2-) + Iminoaspartate <=> L-aspartate(1-) + NAD(+)  (intracellular)
   Genes: GC56T3_0891

4. deamido-NAD+:ammonia ligase (AMP-forming) (MNXR3769_i), EC 6.3.1.5, 6.3.5.1
   H(+) + diphosphate(3-) + AMP + NAD(+) <=> NH4(+) + ATP + deamido-NAD(2-)  (intracellular)
   Genes: GC56T3_0896 or MetaCyc_GI2V_965_MONOMER

5. ATP:nicotinamide-nucleotide adenylyltransferase (MNXR3836_i), EC 2.7.7.1, 2.7.7.18
   H(+) + nicotinate beta-D-ribonucleotide + ATP <=> diphosphate(3-) + deamido-NAD(2-)  (intracellular)
   Genes: GC56T3_0968 or MetaCyc_GI2V_1038_MONOMER

6. Deamido-NAD+:L-glutamine amido-ligase (AMP-forming) (MNXR33034_i), EC 6.3.1.5, 6.3.5.1
   H2O + ATP + deamido-NAD(2-) + L-glutamine zwitterion <=> H(+) + diphosphate(3-) + AMP + NAD(+) + L-glutamate  (intracellular)
   Genes: GC56T3_0896

7. ATP:nicotinamide-nucleotide adenylyltransferase (MNXR3827_i), EC 2.7.7.1, 2.7.7.18
   H(+) + ATP + beta-nicotinamide D-ribonucleotide <=> diphosphate(3-) + NAD(+)  (intracellular)
   Genes: GC56T3_0968

8. ATP:NAD+ 2'-phosphotransferase (MNXR3759_i), EC 2.7.1.23
   H(+) + NADP(+) + ADP <=> ATP + NAD(+)  (intracellular)
   Genes: GC56T3_2714 or MetaCyc_GI2V_2806_MONOMER

9. NADPH:NAD+ oxidoreductase (MNXR3771_i), EC 1.6.1.1, 1.6.1.2
   NADPH + NAD(+) <=> NADH(2-) + NADP(+)  (intracellular)
   Genes: GC56T3_2714

10. NAD nucleosidase, mitochondrial (MNXR3760_i), EC 3.2.2.5, 3.2.2.6, 3.5.1.-
   H2O + NAD(+) <=> H(+) + nicotinamide + ADP-D-ribose  (intracellular)

11. N-Ribosylnicotinamide:orthophosphate ribosyltransferase (MNXR4360_i), EC 2.4.2.1
   H(+) + nicotinamide + alpha-D-ribose 1-phosphate(2-) <=> beta-nicotinamide D-riboside + phosphate  (intracellular)
   Genes: GC56T3_1190 or GC56T3_1930

12. Nicotinamide ribonucleotide phosphohydrolase (MNXR15016_i), EC 3.1.3.5
   H2O + beta-nicotinamide D-ribonucleotide <=> beta-nicotinamide D-riboside + phosphate  (intracellular)
   Genes: GC56T3_1776

13. Nicotinamide amidohydrolase (MNXR3835_i), EC 3.5.1.19
   H2O + nicotinamide <=> NH4(+) + nicotinate  (intracellular)
   Genes: MetaCyc_GI2V_385_MONOMER

14. Nicotinate D-ribonucleoside:orthophosphate ribosyltransferase (MNXR3856_i), EC 2.4.2.1
   H(+) + nicotinate + alpha-D-ribose 1-phosphate(2-) <=> beta-D-ribosylnicotinate + phosphate  (intracellular)
   Genes: GC56T3_1190 or GC56T3_1930

15. Nicotinate D-ribonucleotide phosphohydrolase (MNXR3870_i), EC 3.1.3.5
   nicotinate beta-D-ribonucleotide + H2O <=> beta-D-ribosylnicotinate + phosphate  (intracellular)
   Genes: GC56T3_1776

16. Nicotinate D-ribonucleotide:diphosphate phosphoribosyltransferase (MNXR55749_i), EC 2.4.2.11
   H(+) + nicotinate + 5-phosphoribosyl diphosphate <=> diphosphate(3-) + nicotinate beta-D-ribonucleotide  (intracellular)
   Genes: GC56T3_1721 or MetaCyc_GI2V_1798_MONOMER

17. Nicotinate-nucleotide:pyrophosphate phosphoribosyltransferase (carboxylating) (MNXR55770_i), EC 2.4.2.19
   2 H(+) + 5-phosphoribosyl diphosphate + quinolinate(2-) <=> diphosphate(3-) + CO(2) + nicotinate beta-D-ribonucleotide  (intracellular)
   Genes: GC56T3_0892 or MetaCyc_GI2V_961_MONOMER

18. Nicotinamide-D-ribonucleotide amidohydrolase (MNXR3828_i), EC 3.5.1.42
   H2O + beta-nicotinamide D-ribonucleotide <=> NH4(+) + nicotinate beta-D-ribonucleotide  (intracellular)
   Genes: MetaCyc_GI2V_2350_MONOMER

19. Nicotinamide D-ribonucleotide phosphoribohydrolase (MNXR55768_i), EC 3.2.2.14
   H2O + beta-nicotinamide D-ribonucleotide <=> H(+) + nicotinamide + D-ribose 5-phosphate  (intracellular)

20. NAD+ phosphohydrolase (MNXR3745_i), EC 3.6.1.22, 3.6.1.9, 6.5.1.2
   H2O + NAD(+) <=> 2 H(+) + AMP + beta-nicotinamide D-ribonucleotide  (intracellular)
   Genes: MetaCyc_GI2V_1854_MONOMER

21. glycerone phosphate:iminosuccinate alkyltransferase (cyclizing) (MNXR55871_i), EC 2.5.1.72
   Iminoaspartate + glycerone phosphate <=> 2 H2O + quinolinate(2-) + phosphate  (intracellular)
   Genes: GC56T3_0893 or MetaCyc_GI2V_962_MONOMER